Bradyrhizobium japonicum USDA 110 SEED model (ModelSEED/ProjectNotebooks): Exchange and demand reactions
Organism: Bradyrhizobium diazoefficiens USDA 110
92 reactions.

Boundary reactions, extracellular, both ways: BIOT; L-Methionine S-oxide; Malonate; Phenylpropanoate; Urea; Thiamin; Na+; met-L-ala-L; H2S2O3; L-Isoleucine; HYXN; Maltose; Ca2+; H2O; ala-L-glu-L; gly-asp-L; Gly-Cys; Fumarate; gly-pro-L; L-Lactate; L-Methionine; Sulfate; MOPS; Succinate; L-Glutamate; Amylotriose; Gly-Phe; Uracil; ethanesulfonate; L-Aspartate; Ornithine; L-Valine; Gly-Tyr; Phosphate; Nitrite; NH3; 2-Oxoglutarate; D-Methionine; Cytosine; Fe2+; Ni2+; Mn2+; Gly-Met; Mg; ala-L-Thr-L; Citrate; Taurine; H+; Zn2+; Arsenite; Gly-Leu; Co2+; Xylose; Gly-Gln; D-Glucarate; L-Leucine; Ala-Leu; butanesulfonate; O2; Cu2+; methanesulfonate; Cd2+; L-Arginine; Molybdate; Hg2+; CO2; Isethionate; Sulfoacetate; L-alanylglycine; Arsenate; K+; L-methionine R-oxide; Ala-His; Glycerol-3-phosphate; Spermidine; D-Mucic acid; Cl-; ala-L-asp-L; gly-glu-L; Maltohexaose; L-Malate; gly-asn-L; fe3; (S)(+)-Allantoin_C4H6N4O3; Putrescine; Nitrate; Pb; Cys-Gly; Ala-Gln; L-Cysteate; hexanesulfonate.
Boundary reactions, cytosol, both ways: Biomass.